Unconfirmed_Organism:_Genus_species_SEED_model (diCenzo-GC/M14_genome_analyses): Benzoate degradation
Organism: an organism or community that the file does not name
11 reactions and 21 genes.
The model file names no subsystems; reactions are grouped by the subsystem or pathway that their identifiers have in BiGG, VMH, KEGG or MetaCyc, so a group may be only a fragment of its pathway.

reaction | equation | compartment | EC | gene rule | PMID
(S)-3-Hydroxybutanoyl-CoA:NADP+ oxidoreductase | NADP + (S)-3-Hydroxybutyryl-CoA <=> NADPH + H+ + Acetoacetyl-CoA | cytosol_0 | 1.1.1.157 | BLJAPNOD_01410 or BLJAPNOD_01410 | -
benzoate 1,2-dioxygenase | NADH + O2 + H+ + Benzoate => NAD + cis-1,2-dihydroxybenzoate | cytosol_0 | 1.14.12.10 | BLJAPNOD_04185 or BLJAPNOD_04186 | -
1R 6S 1 6 dihydroxycyclohexa 2 4 diene 1 carboxylate NAD plus oxidoreductase decarboxylating | NAD + cis-1,2-dihydroxybenzoate => NADH + CO2 + Catechol | cytosol_0 | 1.3.1.25 | BLJAPNOD_04183 | -
Catechol:oxygen 1,2-oxidoreductase(decyclizing) | O2 + Catechol => 2 H+ + cis,cis-Muconate | cytosol_0 | 1.13.11.1 | (CDS_4113 or BLJAPNOD_04187) or (CDS_4113 or BLJAPNOD_04187) | -
Protocatechuate:oxygen 3,4-oxidoreductase (decyclizing) | O2 + Protocatechuate => 2 H+ + 3-Carboxy-cis,cis-muconate | cytosol_0 | 1.13.11.3 | (CDS_5994 or BLJAPNOD_06080) or (CDS_5993 or BLJAPNOD_06079) | -
2-Carboxy-2,5-dihydro-5-oxofuran-2-acetate lyase (decyclizing) | 4-Carboxymuconolactone <=> H+ + 3-Carboxy-cis,cis-muconate | cytosol_0 | 5.5.1.2 | BLJAPNOD_06081 or CDS_5995 | -
rxn03871 | H2O + 2-Oxocyclohexane-1-carbonyl-CoA <=> 2 H+ + Pimeloyl-CoA | cytosol_0 | 3.1.2.- | BLJAPNOD_03185 or CDS_3128 | -
4-Carboxymuconolactone carboxy-lyase | H+ + 4-Carboxymuconolactone => CO2 + 3-oxoadipate-enol-lactone | cytosol_0 | 4.1.1.44 | BLJAPNOD_06078 or BLJAPNOD_05735 | -
4-Carboxymethylbut-3-en-4-olide enol-lactonohydrolase | H2O + 3-oxoadipate-enol-lactone => H+ + 3-Oxoadipate | cytosol_0 | 3.1.1.24 | BLJAPNOD_06077 or BLJAPNOD_04181 or BLJAPNOD_06672 | -
4-oxalocrotonate tautomerase | 2-Hydroxymuconate => 4-Oxalocrotonate | cytosol_0 | 5.3.2.-, 5.3.2.6 | BLJAPNOD_03655 or BLJAPNOD_05020 | -
rxn03898 | NADPH + O2 + H+ + Benzoate => NADP + cis-1,2-dihydroxybenzoate | cytosol_0 | 1.14.12.10 | BLJAPNOD_04185 or BLJAPNOD_04186 | -

Genes: BLJAPNOD_01410, BLJAPNOD_04183, CDS_4113, BLJAPNOD_04187, BLJAPNOD_04185, BLJAPNOD_04186, CDS_5994, BLJAPNOD_06080, CDS_5993, BLJAPNOD_06079, BLJAPNOD_03185, CDS_3128, BLJAPNOD_06078, BLJAPNOD_05735, BLJAPNOD_06081, CDS_5995, BLJAPNOD_06077, BLJAPNOD_04181, BLJAPNOD_06672, BLJAPNOD_03655, BLJAPNOD_05020